Pathway: Sulfur relay system - Enterobacter sp. SGAir0187
KEGG pathway lni04122
Organism: Enterobacter sp. SGAir0187 (Prokaryotes > Bacteria > Enterobacteria > Enterobacter)
Derived from the reference map by orthology, which does not show that the pathway is active here.
Class: Genetic Information Processing > Folding, sorting and degradation

Ubiquitin and ubiquitin-like proteins (Ubls) are signalling messengers that control many cellular functions, such as cell proliferation, apoptosis, and DNA repair. It is suggested that Ub-protein modification evolved from prokaryotic sulfurtransfer systems. Molybdenum cofactor (Moco) and thiamin are sulfur-containing cofactors whose biosynthesis includes a key sulfur transfer step that uses unique sulfur carrier proteins, MoaD and ThiS. Ubiquitin, MoaD, and ThiS are all structurally related proteins whose C-termini are activated through adenylation by homologous E1-like enzymes. s2T biosynthesis may share similar chemistry with Moco and thiamin synthesis. In Saccharomyces cerevisiae, Urm1 and Uba4 function as part of a ubl protein conjugation system, though they have sequence homology to bacterial sulfur-transfer enzymes and the ability to function in sulfur transfer.

Interactions and regulation (reference wiring, genes placed by orthology)
* CWR52_18360 [iscS] activates CWR52_18410 [TST].
* CWR52_18360 [iscS] activates tusA.
* tusA activates tusD.
* tusD activates tusC and tusE.
* tusE activates mnmA by binding.
* CWR52_05535 [moaD] binds moeB.
* CWR52_05535 [moaD] activates moaE.
* CWR52_03205 [ynjE] is linked to CWR52_18360 [iscS] (relation type not given).
* CWR52_18360 [iscS] activates moeB.
* tusB activates tusC.
* CWR52_18360 [iscS] activates thiI.
* thiI binds CWR52_11430 [thiF].
* thiS activates CWR52_11430 [thiF].

Genes
* CWR52_18360: IscS subfamily cysteine desulfurase [K04487; EC 2.8.1.7]
* CWR52_18410: 3-mercaptopyruvate sulfurtransferase [K01011; EC 2.8.1.1, 2.8.1.2]
* tusA (CWR52_14030): sulfurtransferase TusA [K04085; EC 2.8.1.-]
* tusB (CWR52_14445): sulfurtransferase complex subunit TusB [K07237]
* tusC (CWR52_14440): sulfurtransferase complex subunit TusC [K07236]
* tusD (CWR52_14435): sulfurtransferase complex subunit TusD [K07235; EC 2.8.1.-]
* tusE (CWR52_04435): sulfurtransferase TusE [K11179; EC 2.8.1.-]
* mnmA (CWR52_03410): tRNA 2-thiouridine(34) synthase MnmA [K00566; EC 2.8.1.13]
* moaE (CWR52_05530): molybdopterin synthase catalytic subunit MoaE [K03635; EC 2.8.1.12]
* moaA (CWR52_05550): GTP 3',8-cyclase MoaA [K03639; EC 4.1.99.22]
* CWR52_05535: molybdopterin synthase sulfur carrier subunit [K03636]
* CWR52_03205: sulfurtransferase [K21028; EC 2.8.1.11]
* moeB (CWR52_05270): molybdopterin-synthase adenylyltransferase MoeB [K21029; EC 2.7.7.80]
* moaC (CWR52_05540): cyclic pyranopterin monophosphate synthase MoaC [K03637; EC 4.6.1.17]
* CWR52_08875: molybdopterin adenylyltransferase [K03831; EC 2.7.7.75]
* moaB (CWR52_05545): molybdenum cofactor biosynthesis protein B [K03638; EC 2.7.7.75]
* thiI (CWR52_07320): tRNA 4-thiouridine(8) synthase ThiI [K03151; EC 2.8.1.4]
* thiS (CWR52_11435): sulfur carrier protein ThiS [K03154]
* CWR52_11430: HesA/MoeB/ThiF family protein [K03148; EC 2.7.7.73]
